Murein Recycling in an organism or community that the file does not name
Subsystem of 161 (emmaatlls/git_repository_emma), a genome-scale metabolic model of an organism or community that the file does not name. It holds 32 reactions and 36 genes.
The model file names no subsystems; reactions are grouped by the subsystem or pathway that their identifiers have in BiGG, VMH, KEGG or MetaCyc, so a group may be only a fragment of its pathway.

1. D-alanine-D-alanine dipeptidase, EC 3.4.13.22
   D-Alanyl-D-alanine + H2O => 2 D-Alanine  (cytosol)
   Genes: JKJGDJ_03030

2. L-alanyl-gamma-glutamate epimerase, EC 5.1.1.20
   L-alanine-D-glutamate <=> L-alanine-L-glutamate  (cytosol)
   Genes: JKJGDJ_04828

3. L-alanyl-gamma-L-glutamate peptidase, EC 3.4.13.18
   L-alanine-L-glutamate + H2O => L-Alanine + L-Glutamate  (cytosol)
   Genes: JKJGDJ_01110 or JKJGDJ_01968

4. Murein D,D-endopeptidase (murein3px4p) (periplasm)
   H2O + Two disacharide linked murein units, tripeptide crosslinked tetrapeptide (A2pm->D-ala) (middle of chain) => Two linked disacharide tetrapeptide and tripeptide murein units (uncrosslinked, middle of chain)  (periplasm)
   Genes: JKJGDJ_00589 or JKJGDJ_01146 or JKJGDJ_01195 or JKJGDJ_02533 or JKJGDJ_03032 or JKJGDJ_04881

5. Murein lytic transglycosylase (murein4p3p) (periplasm)
   Two linked disacharide tetrapeptide and tripeptide murein units (uncrosslinked, middle of chain) => N-Acetyl-D-glucosamine(anhydrous)N-Acetylmuramyl-tripeptide + N-Acetyl-D-glucosamine(anhydrous)N-Acetylmuramyl-tetrapeptide  (periplasm)
   Genes: JKJGDJ_00229 or JKJGDJ_00762 or JKJGDJ_01454 or JKJGDJ_02816 or JKJGDJ_03840 or JKJGDJ_05108 or JKJGDJ_05495

6. N-Acetyl-D-glucosamine(anhydrous)N-Acetylmuramyl-tripeptide amidase (periplasm)
   N-Acetyl-D-glucosamine(anhydrous)N-Acetylmuramyl-tripeptide + H2O => L-alanine-D-glutamate-meso-2,6-diaminoheptanedioate + N-Acetyl-D-glucosamine(anhydrous)N-Acetylmuramic acid  (periplasm)
   Genes: JKJGDJ_01073 or JKJGDJ_03021

7. Tripeptide (LalaDgluMdap) transport via ABC system (periplasm)
   L-alanine-D-glutamate-meso-2,6-diaminoheptanedioate [periplasm] + ATP [cytosol] + H2O [cytosol] => L-alanine-D-glutamate-meso-2,6-diaminoheptanedioate [cytosol] + ADP [cytosol] + H+ [cytosol] + Phosphate [cytosol]
   Genes: JKJGDJ_01657 or JKJGDJ_02507 or JKJGDJ_03484 or (JKJGDJ_00983 and JKJGDJ_02507)

8. UDP-N-acetylmuramate:L-alanyl-gamma-D-glutamyl-meso-diaminopimelate ligase
   L-alanine-D-glutamate-meso-2,6-diaminoheptanedioate + ATP + UDP-N-acetylmuramate => ADP + H+ + Phosphate + UDP-N-acetylmuramoyl-L-alanyl-D-gamma-glutamyl-meso-2,6-diaminopimelate  (cytosol)
   Genes: JKJGDJ_02408

9. GlcNAc-anhMurNAc transport in via proton symport (periplasm)
   N-Acetyl-D-glucosamine(anhydrous)N-Acetylmuramic acid [periplasm] + H+ [periplasm] => N-Acetyl-D-glucosamine(anhydrous)N-Acetylmuramic acid [cytosol] + H+ [cytosol]
   Genes: JKJGDJ_03016

10. N-Acetyl-D-glucosamine(anhydrous)N-Acetylmuramyl beta -1,4-N-acetylglucosaminidase
   N-Acetyl-D-glucosamine(anhydrous)N-Acetylmuramic acid + H2O => N-Acetyl-D-glucosamine + 1,6-anhydrous-N-Acetylmuramate  (cytosol)
   Genes: JKJGDJ_02277

11. N-acetylglucosamine kinase, EC 2.7.1.59
   N-Acetyl-D-glucosamine + ATP => N-Acetyl-D-glucosamine 6-phosphate + ADP + H+  (cytosol)
   Genes: JKJGDJ_02241 or JKJGDJ_02778 or JKJGDJ_03020

12. 1,6-anhydrous-N-Acetylmuramate kinase
   1,6-anhydrous-N-Acetylmuramate + ATP + H2O => N-acetylmuramate 6-phosphate + ADP + H+  (cytosol)
   Genes: JKJGDJ_02534

13. GlcNAc-anhMurNAc tripeptide transport in via proton symport (periplasm)
   N-Acetyl-D-glucosamine(anhydrous)N-Acetylmuramyl-tripeptide [periplasm] + H+ [periplasm] => N-Acetyl-D-glucosamine(anhydrous)N-Acetylmuramyl-tripeptide [cytosol] + H+ [cytosol]
   Genes: JKJGDJ_03016

14. N-Acetyl-D-glucosamine(anhydrous)N-Acetylmuramyl-tripeptide beta -1,4-N-acetylglucosaminidase
   N-Acetyl-D-glucosamine(anhydrous)N-Acetylmuramyl-tripeptide + H2O => N-Acetyl-D-glucosamine + 1,6-anhydrous-N-Acetylmuramyl-tripeptide  (cytosol)
   Genes: JKJGDJ_02277

15. Anhydrous-N-Acetylmuramyl-tripeptide amidase
   1,6-anhydrous-N-Acetylmuramyl-tripeptide + H2O => L-alanine-D-glutamate-meso-2,6-diaminoheptanedioate + 1,6-anhydrous-N-Acetylmuramate  (cytosol)

16. N-Acetyl-D-glucosamine(anhydrous)N-Acetylmuramyl-tetrapeptide amidase (periplasm)
   N-Acetyl-D-glucosamine(anhydrous)N-Acetylmuramyl-tetrapeptide + H2O => L-alanine-D-glutamate-meso-2,6-diaminoheptanedioate-D-alanine + N-Acetyl-D-glucosamine(anhydrous)N-Acetylmuramic acid  (periplasm)
   Genes: JKJGDJ_01073 or JKJGDJ_03021

17. Tetrapeptide (LalaDgluMdapDala) transport via ABC system (periplasm)
   L-alanine-D-glutamate-meso-2,6-diaminoheptanedioate-D-alanine [periplasm] + ATP [cytosol] + H2O [cytosol] => L-alanine-D-glutamate-meso-2,6-diaminoheptanedioate-D-alanine [cytosol] + ADP [cytosol] + H+ [cytosol] + Phosphate [cytosol]
   Genes: JKJGDJ_01657 or JKJGDJ_02507 or JKJGDJ_03484 or (JKJGDJ_00983 and JKJGDJ_02507)

18. Tetrapeptide L,D-carboxypeptidase
   L-alanine-D-glutamate-meso-2,6-diaminoheptanedioate-D-alanine + H2O => L-alanine-D-glutamate-meso-2,6-diaminoheptanedioate + D-Alanine  (cytosol)
   Genes: JKJGDJ_01661 or JKJGDJ_03035

19. UDP-N-acetylmuramate:L-alanyl-gamma-D-glutamyl-meso-diaminopimelate-D-alanine ligase
   L-alanine-D-glutamate-meso-2,6-diaminoheptanedioate-D-alanine + ATP + UDP-N-acetylmuramate => ADP + H+ + Phosphate + UDP-N-acetylmuramoyl-L-alanyl-D-gamma-glutamyl-meso-2,6-diaminopimelate-D-alanine  (cytosol)
   Genes: JKJGDJ_02408

20. UDP-N-acetylmuramoyl-L-alanyl-D-gamma-glutamyl-meso-2,6-diaminopimelate-D-alanine L,D-carboxypeptidase
   H2O + UDP-N-acetylmuramoyl-L-alanyl-D-gamma-glutamyl-meso-2,6-diaminopimelate-D-alanine => D-Alanine + UDP-N-acetylmuramoyl-L-alanyl-D-gamma-glutamyl-meso-2,6-diaminopimelate  (cytosol)
   Genes: JKJGDJ_01661 or JKJGDJ_03035

21. GlcNAc-anhMurNAc tetrapeptide transport in via proton symport (periplasm)
   N-Acetyl-D-glucosamine(anhydrous)N-Acetylmuramyl-tetrapeptide [periplasm] + H+ [periplasm] => N-Acetyl-D-glucosamine(anhydrous)N-Acetylmuramyl-tetrapeptide [cytosol] + H+ [cytosol]
   Genes: JKJGDJ_03016

22. N-Acetyl-D-glucosamine(anhydrous)N-Acetylmuramyl-tetrapeptide L,D-carboxypeptidase
   N-Acetyl-D-glucosamine(anhydrous)N-Acetylmuramyl-tetrapeptide + H2O => D-Alanine + N-Acetyl-D-glucosamine(anhydrous)N-Acetylmuramyl-tripeptide  (cytosol)
   Genes: JKJGDJ_01661 or JKJGDJ_03035

23. N-Acetyl-D-glucosamine(anhydrous)N-Acetylmuramyl-tetrapeptide beta -1,4-N-acetylglucosaminidase
   N-Acetyl-D-glucosamine(anhydrous)N-Acetylmuramyl-tetrapeptide + H2O => N-Acetyl-D-glucosamine + 1,6-anhydrous-N-Acetylmuramyl-tetrapeptide  (cytosol)
   Genes: JKJGDJ_02277

24. Anhydrous-N-Acetylmuramyl-tetrapeptide L,D-carboxypeptidase
   1,6-anhydrous-N-Acetylmuramyl-tetrapeptide + H2O => D-Alanine + 1,6-anhydrous-N-Acetylmuramyl-tripeptide  (cytosol)
   Genes: JKJGDJ_01661 or JKJGDJ_03035

25. Murein D,D-endopeptidase (murein5px4p) (periplasm)
   H2O + Two disacharide linked murein units, pentapeptide crosslinked tetrapeptide (A2pm->D-ala) (middle of chain) => Two linked disacharide pentapeptide and tetrapeptide murein units (uncrosslinked, middle of chain)  (periplasm)
   Genes: JKJGDJ_00589 or JKJGDJ_01146 or JKJGDJ_01195 or JKJGDJ_02533 or JKJGDJ_03032 or JKJGDJ_04881

26. Murein D,D-endopeptidase (murein4px4px4p) (periplasm)
   H2O + Three disacharide linked murein units (tetrapeptide crosslinked tetrapeptide (A2pm->D-ala) & tetrapeptide corsslinked tetrapeptide (A2pm->D-ala)) (middle of chain) => Three disacharide linked murein units (tetrapeptide crosslinked tetrapeptide (A2pm->D-ala), one uncrosslinked tetrapaptide) (middle of chain)  (periplasm)
   Genes: JKJGDJ_00589 or JKJGDJ_01146 or JKJGDJ_01195 or JKJGDJ_02533 or JKJGDJ_03032 or JKJGDJ_04881

27. Murein lytic transglycosylase (murein4px4p4p) (periplasm)
   Three disacharide linked murein units (tetrapeptide crosslinked tetrapeptide (A2pm->D-ala), one uncrosslinked tetrapaptide) (middle of chain) => N-Acetyl-D-glucosamine(anhydrous)N-Acetylmuramyl-tetrapeptide + Two disacharide linked murein units, tetrapeptide corsslinked tetrapeptide (A2pm->D-ala) (middle of chain)  (periplasm)
   Genes: JKJGDJ_00229 or JKJGDJ_00762 or JKJGDJ_01454 or JKJGDJ_02816 or JKJGDJ_03840 or JKJGDJ_05108 or JKJGDJ_05495

28. Murein D,D-endopeptidase (murein4px4p) (periplasm)
   H2O + Two disacharide linked murein units, tetrapeptide corsslinked tetrapeptide (A2pm->D-ala) (middle of chain) => Two linked disacharide tetrapeptide murein units (uncrosslinked, middle of chain)  (periplasm)
   Genes: JKJGDJ_00589 or JKJGDJ_01146 or JKJGDJ_01195 or JKJGDJ_02533 or JKJGDJ_03032 or JKJGDJ_04881

29. Murein lytic transglycosylase (murein4p4p) (periplasm)
   Two linked disacharide tetrapeptide murein units (uncrosslinked, middle of chain) => 2 N-Acetyl-D-glucosamine(anhydrous)N-Acetylmuramyl-tetrapeptide  (periplasm)
   Genes: JKJGDJ_00229 or JKJGDJ_00762 or JKJGDJ_01454 or JKJGDJ_02816 or JKJGDJ_03840 or JKJGDJ_05108 or JKJGDJ_05495

30. Murein L,D-endopeptidase (murein3px3p) (periplasm)
   H2O + Two disacharide linked murein units, tripeptide crosslinked tripeptide (A2pm->A2pm) (middle of chain) => Two linked disacharide tripeptide murein units (uncrosslinked, middle of chain)  (periplasm)
   Genes: JKJGDJ_00579 or JKJGDJ_03577 or JKJGDJ_03631 or JKJGDJ_04130

31. Murein lytic transglycosylase (murein3p3p) (periplasm)
   Two linked disacharide tripeptide murein units (uncrosslinked, middle of chain) => 2 N-Acetyl-D-glucosamine(anhydrous)N-Acetylmuramyl-tripeptide  (periplasm)
   Genes: JKJGDJ_00229 or JKJGDJ_00762 or JKJGDJ_01454 or JKJGDJ_02816 or JKJGDJ_03840 or JKJGDJ_05108 or JKJGDJ_05495

32. Murein L,D-endopeptidase (murein5px3p) (periplasm)
   H2O + Two disacharide linked murein units, pentapeptide corsslinked tripeptide (A2pm->A2pm) (middle of chain) => Two linked disacharide pentapeptide and tripeptide murein units (uncrosslinked, middle of chain)  (periplasm)
   Genes: JKJGDJ_00579 or JKJGDJ_03577 or JKJGDJ_03631 or JKJGDJ_04130